Glyoxylate Metabolism in an organism or community that the file does not name
Subsystem of SRR9222289.asm1 (Gibbons-Lab/2021_microbiome_course_data), a genome-scale metabolic model of an organism or community that the file does not name. It holds 3 reactions and 3 genes.
The model file names no subsystems; reactions are grouped by the subsystem or pathway that their identifiers have in BiGG, VMH, KEGG or MetaCyc, so a group may be only a fragment of its pathway.

reaction | equation | compartment | EC | gene rule | PMID
Glycerate kinase | ATP + (R)-Glycerate → 3-Phospho-D-glycerate + ADP + H+ | cytosol | 2.7.1.31 | k141_40_24 | -
Glycolate dehydrogenase (NAD) | Glyoxylate + H+ + Nicotinamide adenine dinucleotide - reduced → Glycolate + Nicotinamide adenine dinucleotide | cytosol | 1.1.1.26, 1.1.1.29, 1.1.1.79 | k141_120_1 or k141_57_37 | -
Glycolate dehydrogenase (NADP) | Glyoxylate + H+ + Nicotinamide adenine dinucleotide phosphate - reduced → Glycolate + Nicotinamide adenine dinucleotide phosphate | cytosol | 1.1.1.79 | k141_57_37 | -

Genes: k141_40_24, k141_120_1, k141_57_37